2015_04_24_model (marichards/methanococcus): Cysteine and methionine metabolism
Organism: an organism or community that the file does not name
16 reactions and 14 genes.
The model file names no subsystems; reactions are grouped by the subsystem or pathway that their identifiers have in BiGG, VMH, KEGG or MetaCyc, so a group may be only a fragment of its pathway.

1. O-Acetyl-L-homoserine acetate-lyase (adding methanethiol), EC 2.5.1.49, 4.2.99.8, 4.2.99.10
   O-Acetyl-L-homoserine + H2S => H + Homocysteine + Acetate  (cytosol)
   Genes: mmp0012
   KEGG R01287

2. 5-Methyltetrahydropteroyltri-L-glutamate:L-homocysteine, EC 2.1.1.14
   Homocysteine + 5-Methyltetrahydropteroyltri-L-glutamate <=> L-Methionine + Tetrahydropteroyltri-L-glutamate  (cytosol)
   Genes: mmp0401
   KEGG R04405

3. ATP:L-methione S-adenosyltransferase, EC 2.5.1.6
   L-Methionine + H2O + ATP => Phosphate + PPi + S-Adenosyl-L-methionine  (cytosol)
   Genes: mmp1640
   KEGG R00177

4. S-Adenosyl-L-methionine carboxy-lyase, EC 4.1.1.50
   H + S-Adenosyl-L-methionine => CO2 + S-Adenosylmethioninamine  (cytosol)
   Genes: mmp1583
   KEGG R00178

5. S-Adenosylmethioninamine:putrescine 3-aminopropyltransferase, EC 2.5.1.16
   Putrescine + S-Adenosylmethioninamine => H + 5-Methylthioadenosine + Spermidine  (cytosol)
   Genes: mmp1584
   KEGG R01920

6. 5'-Methylthioadenosine:orthophosphate, EC 2.4.2.28
   H + Phosphate + 5-Methylthioadenosine <=> Adenine + methylthioribose-1-phosphate  (cytosol)
   Genes: mmp0185
   KEGG R01402

7. 5-Methylthio-5-deoxy-D-ribose-1-phosphate ketol-isomerase, EC 5.3.1.23
   methylthioribose-1-phosphate <=> methylthioribulose-1-phosphate  (cytosol)
   Genes: mmp1618
   KEGG R04420

8. S-Methyl-5-thio-D-ribulose-1-phosphate hydro-lyase, EC 4.2.1.109
   methylthioribulose-1-phosphate => H2O + 2_3-diketo5-methylthio-1-phosphopentane  (cytosol)
   Genes: mmp1187
   KEGG R07392

9. L-methionine:oxidized-thioredoxin S-oxidoreductase, EC 1.8.4.13, 1.8.4.14
   Oxidized thioredoxin + L-Methionine + H2O <=> Reduced thioredoxin + L-Methionine_S-oxide  (cytosol)
   Genes: mmp0848
   KEGG R02025

10. O-Acetyl-L-homoserine acetate-lyase (adding methanethiol), EC 2.5.1.49
   O-Acetyl-L-homoserine + H2S2O3 + Reduced thioredoxin => Oxidized thioredoxin + Homocysteine + Sulfite + Acetate  (cytosol)
   Genes: mmp0012
   KEGG R02026

11. S-Adenosyl-L-homocysteine hydrolase, EC 3.3.1.1
   H2O + S-Adenosyl-homocysteine <=> Homocysteine + Adenosine  (cytosol)
   Genes: mmp0920
   KEGG R00192

12. 5-Methyltetrahydrofolate:L-homocysteine S-methyltransferase, EC 2.1.1.13, 2.1.1.14
   Homocysteine + 5-Methyltetrahydrofolate => L-Methionine + Tetrahydrofolate  (cytosol)
   Genes: mmp1151 and mmp0829
   KEGG R00946

13. Succinyl-CoA:L-homoserine O-succinyltransferase, EC 2.3.1.46
   L-Homoserine + Succinyl-CoA => CoA + O-Succinyl-L-homoserine  (cytosol)
   KEGG R01777

14. O-Succinyl-L-homoserine succinate-lyase (adding cysteine), EC 2.5.1.48, 4.2.99.9, 2.5.1.-
   H2S + O-Succinyl-L-homoserine => H + Homocysteine + Succinate  (cytosol)
   Genes: mmp0012
   KEGG R01288

15. 2-keto-4-methylthiobutyrate transamination, EC 2.6.1.5, 2.6.1.57
   L-Glutamate + 4-methylthio_2-oxobutyrate => L-Methionine + 2-Oxoglutarate  (cytosol)
   Genes: mmp1527
   KEGG R07396

16. (R)-2-hydroxyacid:NAD+ oxidoreductase, EC 1.1.1.272
   NAD + (2R)-3-sulfolactate <=> H + NADH + 3-sulfopyruvate  (cytosol)
   Genes: mmp1133
   KEGG R07136